BiGGr 1392854_3: Glycerophospholipid metabolism
Organism: Escherichia coli M8 (genome 1392854.3)
39 reactions and 11 genes.
The model file names no subsystems; reactions are grouped by the subsystem or pathway that their identifiers have in BiGG, VMH, KEGG or MetaCyc, so a group may be only a fragment of its pathway.

reaction | equation | compartment | EC | gene rule | PMID
Glycerophosphodiester phosphodiesterase (Glycerophosphocholine) | choline alfoscerate + H2O => choline + sn-glycerol 3-phosphate(2-) + hydron | cytosol | 3.1.4.2, 3.1.4.46 | MCKOFHNF_03892 | -
CDP-diacylglycerol synthetase (n-C16:0) | CTP(4-) + hydron + 1,2-dihexadecanoyl-sn-glycerol-3-phosphate(2-) => CDP-dipalmitoyl-sn-glycerol(2-) + diphosphate(3-) | cytosol | 2.7.7.41 | MCKOFHNF_00171 | -
CDP-Diacylglycerol pyrophostatase (n-C16:0) | CDP-dipalmitoyl-sn-glycerol(2-) + H2O => cytidine 5'-monophosphate(2-) + 2 hydron + 1,2-dihexadecanoyl-sn-glycerol-3-phosphate(2-) | cytosol | 3.6.1.26 | MCKOFHNF_04384 | -
aldose reductase (acetol) | hydroxyacetone + hydron + NADH(2-) => (R)-propane-1,2-diol + NAD(1-) | cytosol | - | MCKOFHNF_04416 | -
Phosphatidate phosphatase (n-C16:0) | H2O + 1,2-dihexadecanoyl-sn-glycerol-3-phosphate(2-) => 1,2-dipalmitoyl-sn-glycerol + phosphate | cytosol | 3.1.3.4 | MCKOFHNF_01514 | -
diacylglycerol kinase (n-C16:0) | 1,2-dipalmitoyl-sn-glycerol + ATP(4-) => ADP(3-) + hydron + 1,2-dihexadecanoyl-sn-glycerol-3-phosphate(2-) | cytosol | 2.7.1.107 | MCKOFHNF_04521 | -
Glycerophosphodiester phosphodiesterase (Glycerophosphoinositol) | 1-(sn-glycero-3-O-phosphonato)-1D-myo-inositol + H2O => sn-glycerol 3-phosphate(2-) + hydron + myo-inositol | cytosol | 3.1.4.44 | MCKOFHNF_03892 | -
Glycerophosphodiester phosphodiesterase (Glycerophosphocholine) | choline alfoscerate + H2O => choline + sn-glycerol 3-phosphate(2-) + hydron | periplasm | 3.1.4.2, 3.1.4.46 | MCKOFHNF_02555 | -
Glycerophosphodiester phosphodiesterase (Glycerophosphoinositol) | 1-(sn-glycero-3-O-phosphonato)-1D-myo-inositol + H2O => sn-glycerol 3-phosphate(2-) + hydron + myo-inositol | periplasm | 3.1.4.44 | MCKOFHNF_02555 | -
Glycerophosphodiester phosphodiesterase (Glycerophosphoserine) | sn-glycero-3-phosphoserine(1-) + H2O => sn-glycerol 3-phosphate(2-) + hydron + L-serine | periplasm | 3.1.4.46 | MCKOFHNF_02555 | -
Glycerophosphodiester phosphodiesterase (Glycerophosphoglycerol) | sn-glycero-3-phosphoglycerol(1-) + H2O => sn-glycerol 3-phosphate(2-) + glycerol + hydron | cytosol | 3.1.4.46 | MCKOFHNF_03892 | -
Lysophospholipase L2 (2-acylglycerophosphoethanolamine, n-C14:0) | PE(0:0/14:0) + H2O => glycerophosphatidylethanolamine + hydron + tetradecanoate | cytosol | - | MCKOFHNF_04287 | -
Glycerophosphodiester phosphodiesterase (Glycerophosphoethanolamine) | glycerophosphatidylethanolamine + H2O => ethanolaminium(1+) + sn-glycerol 3-phosphate(2-) + hydron | cytosol | 3.1.4.2, 3.1.4.46 | MCKOFHNF_03892 | -
Phospholipase A1 (phosphatidylethanolamine, n-C16:0) (periplasm) | H2O + 1,2-dihexadecanoyl-sn-glycero-3-phosphoethanolamine zwitterion => 2-hexadecanoyl-sn-glycero-3-phosphoethanolamine zwitterion + hydron + hexadecanoate | periplasm | 3.1.1.32 | MCKOFHNF_04283 | -
Lysophospholipase L2 (2-acylglycerophosphoethanolamine, n-C18:0) | 2-octadecanoyl-sn-glycero-3-phosphoethanolamine + H2O => glycerophosphatidylethanolamine + hydron + octadecanoate | cytosol | 3.1.1.5 | MCKOFHNF_04287 | -
2-acyl-glycerophospho-ethanolamine acyltransferase (n-C18:0) | 2-octadecanoyl-sn-glycero-3-phosphoethanolamine + ATP(4-) + octadecanoate => adenosine 5'-monophosphate(2-) + 1,2-distearoylphosphatidylethanolamine zwitterion + diphosphate(3-) | cytosol | 2.3.1.40 | MCKOFHNF_03196 | -
Phospholipase A1 (phosphatidylethanolamine, n-C18:0) (periplasm) | H2O + 1,2-distearoylphosphatidylethanolamine zwitterion => 2-octadecanoyl-sn-glycero-3-phosphoethanolamine + hydron + octadecanoate | periplasm | 3.1.1.32 | MCKOFHNF_04283 | -
Phosphatidate phosphatase (periplasmic, n-C14:0) | H2O + 1,2-dimyrsitoylphosphatidate(2-) => 1,2 ditetradecanoylglycerol + phosphate | periplasm | - | MCKOFHNF_01514 | -
Phosphatidate phosphatase (periplasmic, n-C16:0) | H2O + 1,2-dihexadecanoyl-sn-glycerol-3-phosphate(2-) => 1,2-dipalmitoyl-sn-glycerol + phosphate | periplasm | 3.1.3.4 | MCKOFHNF_01514 | -
Glycerophosphodiester phosphodiesterase (Glycerophosphoserine) | sn-glycero-3-phosphoserine(1-) + H2O => sn-glycerol 3-phosphate(2-) + hydron + L-serine | cytosol | 3.1.4.46 | MCKOFHNF_03892 | -
Lysophospholipase L1 (2-acylglycerophosphoglycerol, n-C18:0) (periplasm) | 1-octadecanoyl-sn-glycero-3-phospho-(1'-sn-glycerol)(1-) + H2O => sn-glycero-3-phosphoglycerol(1-) + hydron + octadecanoate | periplasm | - | MCKOFHNF_00585 | -
Glycerophosphodiester phosphodiesterase (Glycerophosphoglycerol) | sn-glycero-3-phosphoglycerol(1-) + H2O => sn-glycerol 3-phosphate(2-) + glycerol + hydron | periplasm | 3.1.4.46 | MCKOFHNF_02555 | -
Lysophospholipase L1 (2-acylglycerophosphoglycerol, n-C16:0) (periplasm) | 1-hexadecanoyl-sn-glycero-3-phospho-(1'-sn-glycerol)(1-) + H2O => sn-glycero-3-phosphoglycerol(1-) + hydron + hexadecanoate | periplasm | - | MCKOFHNF_00585 | -
Phospholipase A2 (phosphatidylethanolamine, n-C16:0) (periplasm) | H2O + 1,2-dihexadecanoyl-sn-glycero-3-phosphoethanolamine zwitterion => 1-hexadecanoyl-sn-glycero-3-phosphoethanolamine zwitterion + hydron + hexadecanoate | periplasm | - | MCKOFHNF_04283 | -
Lysophospholipase L1 (2-acylglycerophosphoethanolamine, n-C16:0) (periplasm) | 1-hexadecanoyl-sn-glycero-3-phosphoethanolamine zwitterion + H2O => glycerophosphatidylethanolamine + hydron + hexadecanoate | periplasm | - | MCKOFHNF_00585 | -
Glycerophosphodiester phosphodiesterase (Glycerophosphoethanolamine) | glycerophosphatidylethanolamine + H2O => ethanolaminium(1+) + sn-glycerol 3-phosphate(2-) + hydron | periplasm | 3.1.4.2, 3.1.4.46 | MCKOFHNF_02555 | -
Lysophospholipase L1 (2-acylglycerophosphotidate, n-C18:0) (periplasm) | 1-stearoyl-sn-glycero-3-phosphate(2-) + H2O => sn-glycerol 3-phosphate(2-) + hydron + octadecanoate | periplasm | 3.1.1.5 | MCKOFHNF_00585 | -
Lysophospholipase L1 (2-acylglycerophosphoethanolamine, n-C14:0) (periplasm) | 1-myristoyl-sn-glycero-3-phosphoethanolamine zwitterion + H2O => glycerophosphatidylethanolamine + hydron + tetradecanoate | periplasm | - | MCKOFHNF_00585 | -
Lysophospholipase L1 (2-acylglycerophosphoglycerol, n-C14:0) (periplasm) | 1-tetradecanoyl-sn-glycero-3-phospho-(1'-sn-glycerol)(1-) + H2O => sn-glycero-3-phosphoglycerol(1-) + hydron + tetradecanoate | periplasm | - | MCKOFHNF_00585 | -
Lysophospholipase L2 (2-acylglycerophosphoethanolamine, n-C16:0) | 2-hexadecanoyl-sn-glycero-3-phosphoethanolamine zwitterion + H2O => glycerophosphatidylethanolamine + hydron + hexadecanoate | cytosol | 3.1.1.5 | MCKOFHNF_04287 | -
2-acyl-glycerophospho-ethanolamine acyltransferase (n-C16:0) | 2-hexadecanoyl-sn-glycero-3-phosphoethanolamine zwitterion + ATP(4-) + hexadecanoate => adenosine 5'-monophosphate(2-) + 1,2-dihexadecanoyl-sn-glycero-3-phosphoethanolamine zwitterion + diphosphate(3-) | cytosol | 2.3.1.40 | MCKOFHNF_03196 | -
Phospholipase A2 (phosphatidate, n-C16:0) (periplasm) | H2O + 1,2-dihexadecanoyl-sn-glycerol-3-phosphate(2-) => 1-palmitoyl-sn-glycerol 3-phosphate(2-) + hydron + hexadecanoate | periplasm | 3.1.1.4 | MCKOFHNF_04283 | -
Lysophospholipase L1 (2-acylglycerophosphotidate, n-C16:0) (periplasm) | 1-palmitoyl-sn-glycerol 3-phosphate(2-) + H2O => sn-glycerol 3-phosphate(2-) + hydron + hexadecanoate | periplasm | 3.1.1.5 | MCKOFHNF_00585 | -
Lysophospholipase L1 (2-acylglycerophosphotidate, n-C12:0) (periplasm) | 1-lauroyl-sn-glycerol 3-phosphate(2-) + H2O => dodecanoate + sn-glycerol 3-phosphate(2-) + hydron | periplasm | 3.1.1.5 | MCKOFHNF_00585 | -
Lysophospholipase L1 (2-acylglycerophosphoethanolamine, n-C12:0) (periplasm) | PE(12:0/0:0) + H2O => dodecanoate + glycerophosphatidylethanolamine + hydron | periplasm | - | MCKOFHNF_00585 | -
Phospholipase A2 (phosphatidylethanolamine, n-C18:0) (periplasm) | H2O + 1,2-distearoylphosphatidylethanolamine zwitterion => 1-stearoyl-sn-glycero-3-phosphoethanolamine + hydron + octadecanoate | periplasm | - | MCKOFHNF_04283 | -
Lysophospholipase L1 (2-acylglycerophosphoethanolamine, n-C18:0) (periplasm) | 1-stearoyl-sn-glycero-3-phosphoethanolamine + H2O => glycerophosphatidylethanolamine + hydron + octadecanoate | periplasm | - | MCKOFHNF_00585 | -
diacylglycerol kinase (n-C14:0) | 1,2 ditetradecanoylglycerol + ATP(4-) => ADP(3-) + hydron + 1,2-dimyrsitoylphosphatidate(2-) | cytosol | - | MCKOFHNF_04521 | -
Phosphatidate phosphatase (n-C14:0) | H2O + 1,2-dimyrsitoylphosphatidate(2-) => 1,2 ditetradecanoylglycerol + phosphate | cytosol | - | MCKOFHNF_01514 | -